Cardiolipin Biosynthesis CL(i-13:0/18:2(9Z,11Z)/a-15:0/i-20:0)[rac] (SMP0353745)

Organism: Homo sapiens
Category: Metabolite Pathway / Metabolic

Summary
Cardiolipin (CL) is an important component of the inner mitochondrial membrane where it constitutes about 20% of the total lipid composition. It is essential for the optimal function of numerous enzymes that are involved in mitochondrial energy metabolism (Wikipedia). Cardiolipin biosynthesis occurs mainly in the mitochondria, but there also exists an alternative synthesis route for CDP-diacylglycerol that takes place in the endoplasmic reticulum. This second route may supplement this pathway. All membrane-localized enzymes are coloured dark green in the image. First, dihydroxyacetone phosphate (or glycerone phosphate) from glycolysis is used by the cytosolic enzyme glycerol-3-phosphate dehydrogenase [NAD(+)] to synthesize sn-glycerol 3-phosphate. Second, the mitochondrial outer membrane enzyme glycerol-3-phosphate acyltransferase esterifies an acyl-group to the sn-1 position of sn-glycerol 3-phosphate to form 1-acyl-sn-glycerol 3-phosphate (lysophosphatidic acid or LPA). Third, the enzyme 1-acyl-sn-glycerol-3-phosphate acyltransferase converts LPA into phosphatidic acid (PA or 1,2-diacyl-sn-glycerol 3-phosphate) by esterifying an acyl-group to the sn-2 position of the glycerol backbone. PA is then transferred to the inner mitochondrial membrane to continue cardiolipin synthesis. Fourth, magnesium-dependent phosphatidate cytidylyltransferase catalyzes the conversion of PA into CDP-diacylglycerol. Fifth, CDP-diacylglycerol--glycerol-3-phosphate 3-phosphatidyltransferase synthesizes phosphatidylglycerophosphate (PGP). Sixth, phosphatidylglycerophosphatase and protein-tyrosine phosphatase dephosphorylates PGP to form phosphatidylglycerol (PG). Last, cardiolipin synthase catalyzes the synthesis of cardiolipin by transferring a phosphatidyl group from a second CDP-diacylglycerol to PG. It requires a divalent metal cation cofactor.

Reactions among these elements
1. Dihydroxyacetone phosphate + NADH => Glycerol 3-phosphate + NAD; catalyst: Glycerol-3-phosphate dehydrogenase [NAD(+)], cytoplasmic (GPD1)
2. Isotridecanoyl-CoA + Glycerol 3-phosphate => Coenzyme A + LysoPA(i-13:0/0:0); catalyst: Glycerol-3-phosphate acyltransferase (GPAM)
3. LysoPA(i-13:0/0:0) + (9Z,11Z)-Octadecadienoyl-CoA => PA(i-13:0/18:2(9Z,11Z)) + Coenzyme A; catalyst: 1-Acyl-sn-glycerol-3-phosphate acyltransferase epsilon (AGPAT5)
4. Cytidine triphosphate + PA(i-13:0/18:2(9Z,11Z)) => Pyrophosphate + CDP-DG(i-13:0/18:2(9Z,11Z)); catalyst: Phosphatidate cytidylyltransferase 2 (CDS2)
5. CDP-DG(i-13:0/18:2(9Z,11Z)) + Glycerol 3-phosphate => PGP(i-13:0/18:2(9Z,11Z)) + Cytidine monophosphate; catalyst: CDP-diacylglycerol--glycerol-3-phosphate 3-phosphatidyltransferase, mitochondrial (PGS1)

Proteins
Glycerol-3-phosphate dehydrogenase [NAD(+)], cytoplasmic (GPD1, P21695); 1-Acyl-sn-glycerol-3-phosphate acyltransferase epsilon (AGPAT5, Q9NUQ2); Phosphatidate cytidylyltransferase 2 (CDS2, O95674); CDP-diacylglycerol--glycerol-3-phosphate 3-phosphatidyltransferase, mitochondrial (PGS1, Q32NB8); Phosphatidylglycerophosphatase and protein-tyrosine phosphatase 1 (PTPMT1, Q8WUK0); Cardiolipin synthase (CRLS1, Q9UJA2); Glycerol-3-phosphate acyltransferase

Genes in the diagram
GPAM

Metabolites
(9Z,11Z)-Octadecadienoyl-CoA; CDP-DG(a-15:0/i-20:0); CDP-DG(i-13:0/18:2(9Z,11Z)); Coenzyme A; Cytidine monophosphate; Cytidine triphosphate; Dihydroxyacetone phosphate; Glycerol 3-phosphate; Hydrogen Ion; Isotridecanoyl-CoA; LysoPA(i-13:0/0:0); NAD; NADH; PA(i-13:0/18:2(9Z,11Z)); PG(16:0/16:0); PGP(i-13:0/18:2(9Z,11Z)); Phosphate; Pyrophosphate; Water

References
PMID 16678169, PMID 21173190, PMID 22409430, PMID 18238778, PMID 16460752, PMID 24549054, PMID 7772607, PMID 14702039, PMID 17974005